Cardiolipin Biosynthesis CL(13:0/i-14:0/16:0/i-22:0) (PW273624)

Organism: Mus musculus
Category: Metabolic
Propagated by homology from PW199124

Summary
Cardiolipin (CL) is an important component of the inner mitochondrial membrane where it constitutes about 20% of the total lipid composition. It is essential for the optimal function of numerous enzymes that are involved in mitochondrial energy metabolism (Wikipedia). Cardiolipin biosynthesis occurs mainly in the mitochondria, but there also exists an alternative synthesis route for CDP-diacylglycerol that takes place in the endoplasmic reticulum. This second route may supplement this pathway. All membrane-localized enzymes are coloured dark green in the image. First, dihydroxyacetone phosphate (or glycerone phosphate) from glycolysis is used by the cytosolic enzyme glycerol-3-phosphate dehydrogenase [NAD(+)] to synthesize sn-glycerol 3-phosphate. Second, the mitochondrial outer membrane enzyme glycerol-3-phosphate acyltransferase esterifies an acyl-group to the sn-1 position of sn-glycerol 3-phosphate to form 1-acyl-sn-glycerol 3-phosphate (lysophosphatidic acid or LPA). Third, the enzyme 1-acyl-sn-glycerol-3-phosphate acyltransferase converts LPA into phosphatidic acid (PA or 1,2-diacyl-sn-glycerol 3-phosphate) by esterifying an acyl-group to the sn-2 position of the glycerol backbone. PA is then transferred to the inner mitochondrial membrane to continue cardiolipin synthesis. Fourth, magnesium-dependent phosphatidate cytidylyltransferase catalyzes the conversion of PA into CDP-diacylglycerol. Fifth, CDP-diacylglycerol--glycerol-3-phosphate 3-phosphatidyltransferase synthesizes phosphatidylglycerophosphate (PGP). Sixth, phosphatidylglycerophosphatase and protein-tyrosine phosphatase dephosphorylates PGP to form phosphatidylglycerol (PG). Last, cardiolipin synthase catalyzes the synthesis of cardiolipin by transferring a phosphatidyl group from a second CDP-diacylglycerol to PG. It requires a divalent metal cation cofactor.

Proteins
Glycerol-3-phosphate dehydrogenase [NAD(+)], cytoplasmic (Gpd1, P13707); Glycerol-3-phosphate dehydrogenase [NAD(+)], cytoplasmic (Gpd1, Q5DTS5); 1-Acyl-sn-glycerol-3-phosphate acyltransferase epsilon (Agpat5, Q9D1E8); 1-acyl-sn-glycerol-3-phosphate acyltransferase epsilon (Agpat5, Q8CGN6); Phosphatidate cytidylyltransferase 2 (Cds2, Q99L43); Phosphatidate cytidylyltransferase 2 (Cds2, Q6NSU1); CDP-diacylglycerol--glycerol-3-phosphate 3-phosphatidyltransferase, mitochondrial (Pgs1, Q8BHF7); CDP-diacylglycerol--glycerol-3-phosphate 3-phosphatidyltransferase, mitochondrial (Pgs1, Q8R4R7); Phosphatidylglycerophosphatase and protein-tyrosine phosphatase 1 (Ptpmt1, Q66GT5); Phosphatidylglycerophosphatase and protein-tyrosine phosphatase 1 (Ptpmt1, Q9D622); Glycerol-3-phosphate acyltransferase; Cardiolipin synthase

Genes in the diagram
Gpam, Crls1

Metabolites
Coenzyme A; Cytidine monophosphate; Cytidine triphosphate; Dihydroxyacetone phosphate; Glycerol 3-phosphate; Hydrogen Ion; Isotetradecanoyl-CoA; NAD; NADH; PG(16:0/16:0); Phosphate; Pyrophosphate; Tridecanoyl-CoA; Water

Reactions among these elements
1. Dihydroxyacetone phosphate + NADH => Glycerol 3-phosphate + NAD; enzyme: Glycerol-3-phosphate dehydrogenase [NAD(+)], cytoplasmic (Gpd1)